Pathway: Biosynthesis of secondary metabolites - Streptomyces pluripotens (part 3 of 3)
KEGG pathway splu01110
Organism: Streptomyces pluripotens (Prokaryotes > Bacteria > Actinomycetota > Streptomyces)
Projected from a reference pathway through KEGG orthologs, so not all of it need apply to this organism.

Further reactions
Phosphatidylserine <=> Phosphatidylethanolamine. Phosphatidylserine <=> Phosphatidylethanolamine + CO2 (R02055, EC 4.1.1.65). Catalysed by phosphatidylserine decarboxylase: LK06_027835.
Phosphatidate <=> CDP-diacylglycerol. CTP + Phosphatidate <=> Diphosphate + CDP-diacylglycerol (R01799, EC 2.7.7.41). Catalysed by phosphatidate cytidylyltransferase: LK06_024430.
Phosphatidate <=> 1-Acyl-sn-glycerol 3-phosphate. Phosphatidate + CoA <=> 1-Acyl-sn-glycerol 3-phosphate + Acyl-CoA (R02241, EC 2.3.1.51). Catalysed by 1-acyl-sn-glycerol-3-phosphate acyltransferase: LK06_002290, LK06_004625, LK06_005630, LK06_007485.
Phosphatidylcholine <=> 1,2-Diacyl-sn-glycerol. Phosphatidylcholine + H2O <=> 1,2-Diacyl-sn-glycerol + Choline phosphate (R01312, EC 3.1.4.3). Catalysed by phospholipase C: LK06_000590, LK06_028370, LK06_031235.
Links Triacylglycerol and 1,2-Diacyl-sn-glycerol. Triacylglycerol + CoA <=> 1,2-Diacyl-sn-glycerol + Acyl-CoA (R02251, EC 2.3.1.20). Catalysed by wax synthase / diacylglycerol O-acyltransferase: LK06_001760.
Phosphatidylethanolamine <=> 1,2-Diacyl-sn-glycerol. Phosphatidylethanolamine + H2O <=> 1,2-Diacyl-sn-glycerol + Ethanolamine phosphate (R02052, EC 3.1.4.3). Catalysed by phospholipase C: LK06_000590, LK06_028370, LK06_031235.
ADP <=> ATP. ATP + NDP <=> ADP + Nucleoside triphosphate (R00331, EC 2.7.4.6). Catalysed by nucleoside-diphosphate kinase: LK06_009850.
L-Ornithine <=> L-Glutamate 5-semialdehyde. L-Ornithine + 2-Oxoglutarate <=> L-Glutamate 5-semialdehyde + L-Glutamate (R00667, EC 2.6.1.13). Catalysed by ornithine--oxo-acid transaminase: LK06_002285, LK06_020410, LK06_028635.
L-Glutamate 5-semialdehyde <=> L-Glutamyl 5-phosphate. L-Glutamate 5-semialdehyde + Orthophosphate + NADP+ <=> L-Glutamyl 5-phosphate + NADPH + H+ (R03313, EC 1.2.1.41). Catalysed by glutamate-5-semialdehyde dehydrogenase: LK06_009620.
N-Acetyl-L-glutamate 5-semialdehyde <=> N-Acetyl-L-glutamate 5-phosphate. N-Acetyl-L-glutamate 5-semialdehyde + Orthophosphate + NADP+ <=> N-Acetyl-L-glutamate 5-phosphate + NADPH + H+ (R03443, EC 1.2.1.38). Catalysed by N-acetyl-gamma-glutamyl-phosphate reductase: LK06_004710.
L-Ornithine <=> Putrescine. L-Ornithine <=> Putrescine + CO2 (R00670, EC 4.1.1.17). Catalysed by ornithine decarboxylase: LK06_026075.
S-Adenosylmethioninamine + Putrescine <=> Spermidine. S-Adenosylmethioninamine + Putrescine <=> 5'-Methylthioadenosine + Spermidine (R01920, EC 2.5.1.16). Catalysed by spermidine synthase: LK06_014595.
sn-Glycerol 3-phosphate <=> Glycerone phosphate. sn-Glycerol 3-phosphate + NAD+ <=> Glycerone phosphate + NADH + H+ (R00842, EC 1.1.1.94). Catalysed by glycerol-3-phosphate dehydrogenase (NAD(P)+): LK06_024130.
sn-Glycerol 3-phosphate <=> Glycerone phosphate. sn-Glycerol 3-phosphate + NADP+ <=> Glycerone phosphate + NADPH + H+ (R00844, EC 1.1.1.94). Catalysed by glycerol-3-phosphate dehydrogenase (NAD(P)+): LK06_024130.
sn-Glycerol 3-phosphate <=> Glycerone phosphate. sn-Glycerol 3-phosphate + FAD <=> Glycerone phosphate + FADH2 (R00848, EC 1.1.5.3). Catalysed by glycerol-3-phosphate dehydrogenase: LK06_000465, LK06_005110, LK06_020110.
D-Ribulose 5-phosphate <=> D-Xylulose 5-phosphate (R01529, EC 5.1.3.1). Catalysed by ribulose-phosphate 3-epimerase: LK06_004055.
2-Polyprenyl-6-methoxy-1,4-benzoquinone <=> 2-Polyprenyl-3-methyl-6-methoxy-1,4-benzoquinone. 2-Polyprenyl-6-methoxy-1,4-benzoquinone + S-Adenosyl-L-methionine <=> 2-Polyprenyl-3-methyl-6-methoxy-1,4-benzoquinone + S-Adenosyl-L-homocysteine (R08774). Catalysed by demethylmenaquinone methyltransferase / 2-methoxy-6-polyprenyl-1,4-benzoquinol methylase: LK06_012950.
D-Fructose 6-phosphate <=> D-Fructose 1,6-bisphosphate. ATP + D-Fructose 6-phosphate <=> ADP + D-Fructose 1,6-bisphosphate (R00756, EC 2.7.1.11). Catalysed by ATP-dependent phosphofructokinase / diphosphate-dependent phosphofructokinase: LK06_002260, LK06_007470, LK06_023475.
D-Fructose 1,6-bisphosphate <=> Glycerone phosphate + D-Glyceraldehyde 3-phosphate (R01068, EC 4.1.2.13). Catalysed by fructose-bisphosphate aldolase, class II: LK06_014575, LK06_029880.
D-Glyceraldehyde 3-phosphate <=> Glycerone phosphate (R01015, EC 5.3.1.1). Catalysed by triosephosphate isomerase (TIM): LK06_006600.
D-Glyceraldehyde 3-phosphate <=> 3-Phospho-D-glyceroyl phosphate. D-Glyceraldehyde 3-phosphate + Orthophosphate + NAD+ <=> 3-Phospho-D-glyceroyl phosphate + NADH + H+ (R01061, EC 1.2.1.12). Catalysed by glyceraldehyde 3-phosphate dehydrogenase (phosphorylating): LK06_006610, LK06_011485, LK06_031000.
D-Glyceraldehyde 3-phosphate + D-Fructose 6-phosphate <=> D-Erythrose 4-phosphate + D-Xylulose 5-phosphate. D-Fructose 6-phosphate + D-Glyceraldehyde 3-phosphate <=> D-Erythrose 4-phosphate + D-Xylulose 5-phosphate (R01067, EC 2.2.1.1). Catalysed by transketolase: LK06_006520, LK06_027950, LK06_028730, LK06_028735.
D-Glyceraldehyde 3-phosphate + Sedoheptulose 7-phosphate <=> D-Xylulose 5-phosphate + D-Ribose 5-phosphate. Sedoheptulose 7-phosphate + D-Glyceraldehyde 3-phosphate <=> D-Ribose 5-phosphate + D-Xylulose 5-phosphate (R01641, EC 2.2.1.1). Catalysed by transketolase: LK06_006520, LK06_027950, LK06_028730, LK06_028735.
D-Ribose 5-phosphate <=> 5-Phospho-alpha-D-ribose 1-diphosphate. ATP + D-Ribose 5-phosphate <=> AMP + 5-Phospho-alpha-D-ribose 1-diphosphate (R01049, EC 2.7.6.1). Catalysed by ribose-phosphate pyrophosphokinase: LK06_019755.
D-Ribose 5-phosphate <=> D-Ribulose 5-phosphate (R01056, EC 5.3.1.6). Catalysed by ribose 5-phosphate isomerase B: LK06_009945, LK06_030345.
D-Glyceraldehyde 3-phosphate + Sedoheptulose 7-phosphate <=> D-Erythrose 4-phosphate + D-Fructose 6-phosphate. Sedoheptulose 7-phosphate + D-Glyceraldehyde 3-phosphate <=> D-Erythrose 4-phosphate + D-Fructose 6-phosphate (R08575, EC 2.2.1.2). Catalysed by transaldolase: LK06_006525.
D-Fructose 6-phosphate <=> D-Fructose 1,6-bisphosphate. D-Fructose 1,6-bisphosphate + H2O <=> D-Fructose 6-phosphate + Orthophosphate (R00762, EC 3.1.3.11). Catalysed by fructose-1,6-bisphosphatase II: LK06_021415.
D-Fructose 6-phosphate <=> D-Fructose 1,6-bisphosphate. Diphosphate + D-Fructose 6-phosphate <=> Orthophosphate + D-Fructose 1,6-bisphosphate (R00764, EC 2.7.1.90). Catalysed by ATP-dependent phosphofructokinase / diphosphate-dependent phosphofructokinase: LK06_002260, LK06_007470, LK06_023475.
D-Mannose 1-phosphate <=> NDP-D-mannose (R11429). Catalysed by NDP-mannose synthase: LK06_031055.
NDP-D-mannose <=> NDP-4-oxo-6-deoxy-D-mannose (R11430). Catalysed by NDP-hexose 4,6-dehydratase: LK06_031050.
NDP-2-amino-4-oxo-2,6-dideoxy-D-galactose <=> NDP-2-amino-2,6-dideoxy-D-galactose (R11433). Catalysed by NDP-hexose 4-ketoreductase: LK06_022090, LK06_031060.
L-2-Aminoadipate <=> 2-Oxoadipate. L-2-Aminoadipate + 2-Oxoglutarate <=> 2-Oxoadipate + L-Glutamate (R01939, EC 2.6.1.39). Catalysed by 2-aminoadipate transaminase: LK06_012770.
2-Oxoadipate <=> Glutaryl-CoA. 2-Oxoadipate + CoA + NAD+ <=> Glutaryl-CoA + CO2 + NADH + H+ (R01933, EC 1.2.1.-). Catalysed by dihydrolipoyl dehydrogenase: LK06_007780.
Glutaryl-CoA <=> Crotonoyl-CoA. Glutaryl-CoA + Electron-transferring flavoprotein <=> Crotonoyl-CoA + Reduced electron-transferring flavoprotein + CO2 (R02488, EC 1.3.8.6). Catalysed by glutaryl-CoA dehydrogenase: LK06_005580.
1-Deoxypentalenate <=> Pentalenate. 1-Deoxypentalenate + Reduced ferredoxin + Oxygen <=> Pentalenate + Oxidized ferredoxin + H2O (R10158, EC 1.14.15.11). Catalysed by pentalenic acid synthase: LK06_001175.
Indole <=> L-Tryptophan. L-Serine + Indole <=> L-Tryptophan + H2O (R00674, EC 4.2.1.20). Catalysed by tryptophan synthase alpha chain: LK06_007050; tryptophan synthase beta chain: LK06_007055.
L-Arginine <=> L-Citrulline. L-Arginine + H2O <=> L-Citrulline + Ammonia (R00552, EC 3.5.3.6). Catalysed by arginine deiminase: LK06_025985, LK06_029195.
Agmatine <=> N-Carbamoylputrescine. Agmatine + H2O <=> N-Carbamoylputrescine + Ammonia (R01416, EC 3.5.3.12). Catalysed by agmatine deiminase: LK06_023960.
Propanoyl-CoA <=> (S)-Methylmalonyl-CoA. ATP + Propanoyl-CoA + HCO3- <=> ADP + Orthophosphate + (S)-Methylmalonyl-CoA (R01859, EC 6.4.1.3). Catalysed by acetyl-CoA/propionyl-CoA/long-chain acyl-CoA carboxylase, biotin carboxylase, biotin carboxyl carrier protein: LK06_020765; propionyl-CoA/long-chain acyl-CoA carboxylase carboxyl transferase subunit: LK06_020785; acyl-CoA carboxylase epsilon subunit: LK06_020780.
Prephenate <=> 3-(4-Hydroxyphenyl)pyruvate. Prephenate + NAD+ <=> 3-(4-Hydroxyphenyl)pyruvate + CO2 + NADH + H+ (R01728, EC 1.3.1.12). Catalysed by prephenate dehydrogenase: LK06_005640.
Isocitrate <=> Oxalosuccinate. Isocitrate + NADP+ <=> Oxalosuccinate + NADPH + H+ (R01899, EC 1.1.1.42). Catalysed by isocitrate dehydrogenase: LK06_002080.
Oxalosuccinate <=> 2-Oxoglutarate. Oxalosuccinate <=> 2-Oxoglutarate + CO2 (R00268, EC 1.1.1.42). Catalysed by isocitrate dehydrogenase: LK06_002080.
(S)-Malate <=> Fumarate. (S)-Malate <=> Fumarate + H2O (R01082, EC 4.2.1.2). Catalysed by fumarate hydratase, class I: LK06_021400; fumarate hydratase, class II: aspA (LK06_021365).
D-Glucose 1-phosphate <=> alpha-D-Glucose 6-phosphate (R00959, EC 5.4.2.2). Catalysed by phosphoglucomutase: LK06_031030.
alpha-D-Glucose 6-phosphate <=> beta-D-Glucose 6-phosphate (R02739, EC 5.3.1.9). Catalysed by glucose-6-phosphate isomerase: LK06_006585, LK06_028255.
beta-D-Glucose 6-phosphate <=> D-Glucono-1,5-lactone 6-phosphate. beta-D-Glucose 6-phosphate + NADP+ <=> D-Glucono-1,5-lactone 6-phosphate + NADPH + H+ (R02736, EC 1.1.1.363, 1.1.1.49). Catalysed by glucose-6-phosphate 1-dehydrogenase: LK06_006530, LK06_028265.
D-Glucono-1,5-lactone 6-phosphate <=> 6-Phospho-D-gluconate. D-Glucono-1,5-lactone 6-phosphate + H2O <=> 6-Phospho-D-gluconate (R02035, EC 3.1.1.31). Catalysed by 6-phosphogluconolactonase: LK06_006540.
6-Phospho-D-gluconate <=> D-Ribulose 5-phosphate. 6-Phospho-D-gluconate + NADP+ <=> D-Ribulose 5-phosphate + CO2 + NADPH + H+ (R01528, EC 1.1.1.44). Catalysed by 6-phosphogluconate dehydrogenase: LK06_001785, LK06_015790, LK06_028250.
6-Phospho-D-gluconate <=> D-Ribulose 5-phosphate. 6-Phospho-D-gluconate + NAD+ <=> D-Ribulose 5-phosphate + CO2 + NADH + H+ (R10221, EC 1.1.1.343). Catalysed by 6-phosphogluconate dehydrogenase: LK06_001785, LK06_015790, LK06_028250.
beta-D-Glucose 6-phosphate <=> D-Glucono-1,5-lactone 6-phosphate. beta-D-Glucose 6-phosphate + NAD+ <=> D-Glucono-1,5-lactone 6-phosphate + NADH + H+ (R10907, EC 1.1.1.363). Catalysed by glucose-6-phosphate 1-dehydrogenase: LK06_006530, LK06_028265.
alpha-D-Glucose 6-phosphate <=> beta-D-Fructose 6-phosphate (R02740, EC 5.3.1.9). Catalysed by glucose-6-phosphate isomerase: LK06_006585, LK06_028255.
alpha-D-Glucose 6-phosphate <=> D-Fructose 6-phosphate (R13199, EC 5.3.1.9). Catalysed by glucose-6-phosphate isomerase: LK06_006585, LK06_028255.
D-Glucose 1-phosphate <=> D-Glucose 6-phosphate (R08639, EC 5.4.2.2). Catalysed by phosphoglucomutase: LK06_031030.
D-Glucose 6-phosphate <=> D-Glucose. ATP + D-Glucose <=> ADP + D-Glucose 6-phosphate (R00299, EC 2.7.1.2). Catalysed by glucokinase: LK06_000370, LK06_007510, LK06_027460, LK06_029825.
D-Gluconic acid <=> 6-Phospho-D-gluconate. ATP + D-Gluconic acid <=> ADP + 6-Phospho-D-gluconate (R01737, EC 2.7.1.12). Catalysed by gluconokinase: LK06_005230.
D-Glucose 6-phosphate <=> D-Fructose 6-phosphate (R00771, EC 5.3.1.9). Catalysed by glucose-6-phosphate isomerase: LK06_006585, LK06_028255.
D-Glucose 6-phosphate <=> 1D-myo-Inositol 3-phosphate (R07324, EC 5.5.1.4). Catalysed by myo-inositol-1-phosphate synthase: LK06_015900.
1D-myo-Inositol 3-phosphate <=> myo-Inositol. 1D-myo-Inositol 3-phosphate + H2O <=> myo-Inositol + Orthophosphate (R01187, EC 3.1.3.25). Catalysed by myo-inositol-1(or 4)-monophosphatase: LK06_008655, LK06_025370.
myo-Inositol <=> 2,4,6/3,5-Pentahydroxycyclohexanone. myo-Inositol + NAD+ <=> 2,4,6/3,5-Pentahydroxycyclohexanone + NADH + H+ (R01183, EC 1.1.1.18). Catalysed by myo-inositol 2-dehydrogenase / D-chiro-inositol 1-dehydrogenase: LK06_027435, LK06_028920.
Starch <=> D-Glucose 1-phosphate. Starch + Orthophosphate <=> Amylose + D-Glucose 1-phosphate (R02111, EC 2.4.1.1). Catalysed by glycogen phosphorylase: LK06_023560; 4-alpha-glucanotransferase: LK06_010035.
Starch <=> Maltose + Dextrin. Starch <=> Dextrin + Maltose (R02112, EC 3.2.1.1). Catalysed by alpha-amylase: LK06_008085; maltose alpha-D-glucosyltransferase / alpha-amylase: LK06_023550, LK06_030820.
Maltodextrin <=> Maltose. Maltodextrin + H2O <=> Maltose (R11262, EC 3.2.1.1). Catalysed by alpha-amylase: LK06_008085; maltose alpha-D-glucosyltransferase / alpha-amylase: LK06_023550, LK06_030820.
alpha,alpha-Trehalose <=> D-Glucose. alpha,alpha-Trehalose + Orthophosphate <=> D-Glucose + beta-D-Glucose 1-phosphate (R02727, EC 2.4.1.64). Catalysed by alpha,alpha-trehalose phosphorylase: LK06_000865.
L-Homoserine <=> O-Succinyl-L-homoserine. Succinyl-CoA + L-Homoserine <=> CoA + O-Succinyl-L-homoserine (R01777, EC 2.3.1.46). Catalysed by homoserine O-acetyltransferase/O-succinyltransferase: LK06_002670.
O-Succinyl-L-homoserine <=> Succinate + L-Cystathionine. O-Succinyl-L-homoserine + L-Cysteine <=> L-Cystathionine + Succinate (R03260, EC 2.5.1.48). Catalysed by cystathionine gamma-synthase: LK06_020885.
Succinate <=> Succinyl-CoA. ATP + Succinate + CoA <=> ADP + Orthophosphate + Succinyl-CoA (R00405, EC 6.2.1.5). Catalysed by succinyl-CoA synthetase alpha subunit: LK06_020265; succinyl-CoA synthetase beta subunit: LK06_020260.
Succinate <=> Fumarate. Quinone + Succinate <=> Hydroquinone + Fumarate (R02164, EC 1.3.5.1). Catalysed by succinate dehydrogenase flavoprotein subunit: sdhA (LK06_001595), LK06_020470, LK06_021725; succinate dehydrogenase iron-sulfur subunit: LK06_001590, LK06_020465, LK06_021720; succinate dehydrogenase cytochrome b subunit: LK06_001600, LK06_020480; succinate dehydrogenase membrane anchor subunit: LK06_020475.
L-Threonine <=> Glycine. L-Threonine <=> Glycine + Acetaldehyde (R00751, EC 4.1.2.48). Catalysed by threonine aldolase: LK06_029785.
L-Threonine <=> 2-Oxobutanoate. L-Threonine <=> 2-Oxobutanoate + Ammonia (R00996, EC 4.3.1.19). Catalysed by threonine dehydratase: LK06_000365, LK06_020905.
gamma-Carotene <=> Chlorobactene. gamma-Carotene + 2 Acceptor <=> Chlorobactene + 2 Reduced acceptor (R07541, EC 1.3.99.39). Catalysed by carotenoid phi-ring synthase / carotenoid chi-ring synthase: LK06_001920.
Penicillin <=> 6-Aminopenicillanate. Penicillin + H2O <=> Carboxylate + 6-Aminopenicillanate (R02170, EC 3.5.1.11). Catalysed by penicillin G amidase: LK06_019285.
Fe-coproporphyrin III <=> Coproporphyrin III. Fe-coproporphyrin III + 2 H+ <=> Coproporphyrin III + Fe2+ (R11329, EC 4.99.1.9). Catalysed by protoporphyrin/coproporphyrin ferrochelatase: LK06_025365.
Aminofructose 6-phosphate <=> Iminoerythrose 4-phosphate. Aminofructose 6-phosphate + D-Ribose 5-phosphate <=> Iminoerythrose 4-phosphate + Sedoheptulose 7-phosphate (R06590, EC 2.2.1.1). Catalysed by transketolase: LK06_006520, LK06_027950, LK06_028730, LK06_028735.
AMP <=> ADP. ATP + AMP <=> 2 ADP (R00127, EC 2.7.4.3). Catalysed by adenylate kinase: LK06_012175.
IMP <=> 1-(5'-Phosphoribosyl)-5-formamido-4-imidazolecarboxamide. IMP + H2O <=> 1-(5'-Phosphoribosyl)-5-formamido-4-imidazolecarboxamide (R01127, EC 3.5.4.10). Catalysed by phosphoribosylaminoimidazolecarboxamide formyltransferase / IMP cyclohydrolase: LK06_020290.
IMP <=> Xanthosine 5'-phosphate. IMP + NAD+ + H2O <=> Xanthosine 5'-phosphate + NADH + H+ (R01130, EC 1.1.1.205). Catalysed by IMP dehydrogenase: LK06_020090, LK06_020095.
Xanthosine 5'-phosphate <=> Xanthine. Xanthosine 5'-phosphate + Diphosphate <=> Xanthine + 5-Phospho-alpha-D-ribose 1-diphosphate (R02142, EC 2.4.2.8). Catalysed by hypoxanthine phosphoribosyltransferase: LK06_013765.
Xanthosine 5'-phosphate <=> Xanthosine. Xanthosine 5'-phosphate + H2O <=> Xanthosine + Orthophosphate (R02719, EC 3.1.3.5). Catalysed by 5'-nucleotidase: LK06_004915; 5'-nucleotidase: LK06_010980.
Xanthosine <=> Xanthine. Xanthosine + Orthophosphate <=> Xanthine + alpha-D-Ribose 1-phosphate (R02297, EC 2.4.2.1). Catalysed by purine-nucleoside phosphorylase: LK06_020745.
Sulfate <=> Adenylyl sulfate. ATP + Sulfate <=> Diphosphate + Adenylyl sulfate (R00529, EC 2.7.7.4). Catalysed by sulfate adenylyltransferase subunit 1: LK06_026820; sulfate adenylyltransferase subunit 2: LK06_026825.
L-Asparagine <=> L-Aspartate. ATP + L-Aspartate + L-Glutamine + H2O <=> AMP + Diphosphate + L-Asparagine + L-Glutamate (R00578, EC 6.3.5.4). Catalysed by asparagine synthase (glutamine-hydrolysing): LK06_025830, LK06_026160, LK06_030520.
Ethanol <=> Acetaldehyde. Ethanol + NADP+ <=> Acetaldehyde + NADPH + H+ (R00746, EC 1.1.1.2). Catalysed by alcohol dehydrogenase (NADP+): LK06_020860.
Ethanol <=> Acetaldehyde. Ethanol + NAD+ <=> Acetaldehyde + NADH + H+ (R00754, EC 1.1.1.1). Catalysed by S-(hydroxymethyl)glutathione dehydrogenase / alcohol dehydrogenase: LK06_005355, LK06_008435; acetaldehyde dehydrogenase / alcohol dehydrogenase: LK06_029180; alcohol dehydrogenase, propanol-preferring: LK06_000185.
5-Phosphoribosylamine <=> 5-Phospho-alpha-D-ribose 1-diphosphate. 5-Phosphoribosylamine + Diphosphate + L-Glutamate <=> L-Glutamine + 5-Phospho-alpha-D-ribose 1-diphosphate + H2O (R01072, EC 2.4.2.14). Catalysed by amidophosphoribosyltransferase: LK06_016975.
L-Leucine <=> 4-Methyl-2-oxopentanoate. L-Leucine + 2-Oxoglutarate <=> 4-Methyl-2-oxopentanoate + L-Glutamate (R01090, EC 2.6.1.42). Catalysed by branched-chain amino acid aminotransferase: LK06_004510, LK06_023940.
Butanoyl-CoA <=> Crotonoyl-CoA. Butanoyl-CoA + FAD <=> FADH2 + Crotonoyl-CoA (R01175, EC 1.3.3.6, 1.3.8.7). Catalysed by acyl-CoA oxidase: LK06_031425; acyl-CoA dehydrogenase: LK06_005280, LK06_026025, LK06_029065.
alpha-D-Glucose <=> beta-D-Glucose (R01602, EC 5.1.3.3). Catalysed by aldose 1-epimerase: LK06_014585.
beta-D-Glucose <=> beta-D-Glucose 6-phosphate. ATP + beta-D-Glucose <=> ADP + beta-D-Glucose 6-phosphate (R01600, EC 2.7.1.2). Catalysed by glucokinase: LK06_000370, LK06_007510, LK06_027460, LK06_029825.
beta-D-Glucose <=> beta-D-Glucose 6-phosphate. Polyphosphate + beta-D-Glucose <=> Polyphosphate + beta-D-Glucose 6-phosphate (R02187, EC 2.7.1.63). Catalysed by polyphosphate glucokinase: LK06_021445.
Apo-[acyl-carrier protein] <=> Acyl-carrier protein. CoA + Apo-[acyl-carrier protein] <=> Adenosine 3',5'-bisphosphate + Acyl-carrier protein (R01625, EC 2.7.8.7). Catalysed by holo-[acyl-carrier protein] synthase: LK06_019975.
alpha-D-Glucose <=> alpha-D-Glucose 6-phosphate. ATP + alpha-D-Glucose <=> ADP + alpha-D-Glucose 6-phosphate (R01786, EC 2.7.1.2). Catalysed by glucokinase: LK06_000370, LK06_007510, LK06_027460, LK06_029825.
(S)-3-Hydroxybutanoyl-CoA <=> Acetoacetyl-CoA. (S)-3-Hydroxybutanoyl-CoA + NAD+ <=> Acetoacetyl-CoA + NADH + H+ (R01975, EC 1.1.1.35). Catalysed by 3-hydroxyacyl-CoA dehydrogenase / enoyl-CoA hydratase / 3-hydroxybutyryl-CoA epimerase: LK06_028495.
alpha-D-Glucose <=> alpha-D-Glucose 6-phosphate. Polyphosphate + alpha-D-Glucose <=> Polyphosphate + alpha-D-Glucose 6-phosphate (R02189, EC 2.7.1.63). Catalysed by polyphosphate glucokinase: LK06_021445.
N-Acetylornithine <=> N-Acetyl-L-glutamate 5-semialdehyde. N-Acetylornithine + 2-Oxoglutarate <=> N-Acetyl-L-glutamate 5-semialdehyde + L-Glutamate (R02283, EC 2.6.1.11). Catalysed by acetylornithine/N-succinyldiaminopimelate aminotransferase: LK06_004695.
Prunasin <=> Mandelonitrile. Prunasin + H2O <=> Mandelonitrile + D-Glucose (R02558, EC 3.2.1.21). Catalysed by beta-glucosidase: LK06_009370, LK06_010800.
Long-chain alcohol <=> Wax ester. Long-chain acyl-CoA + Long-chain alcohol <=> CoA + Wax ester (R13459, EC 2.3.1.75). Catalysed by wax synthase / diacylglycerol O-acyltransferase: LK06_001760.
Prunasin <=> Amygdalin. Prunasin + D-Glucose <=> Amygdalin + H2O (R02985, EC 3.2.1.21). Catalysed by beta-glucosidase: LK06_009370, LK06_010800.
(S)-3-Hydroxybutanoyl-CoA <=> Crotonoyl-CoA. (S)-3-Hydroxybutanoyl-CoA <=> Crotonoyl-CoA + H2O (R03026, EC 4.2.1.17). Catalysed by enoyl-CoA hydratase: LK06_023620; 3-hydroxyacyl-CoA dehydrogenase / enoyl-CoA hydratase / 3-hydroxybutyryl-CoA epimerase: LK06_028495.
(S)-2-Methylbutanoyl-CoA <=> 2-Methylbut-2-enoyl-CoA. (S)-2-Methylbutanoyl-CoA + Acceptor <=> 2-Methylbut-2-enoyl-CoA + Reduced acceptor (R03172, EC 1.3.8.5, 1.3.8.7). Catalysed by acyl-CoA dehydrogenase: LK06_005280, LK06_026025, LK06_029065; short-chain 2-methylacyl-CoA dehydrogenase: LK06_010705.
Links (S)-2-Methylbutanoyl-CoA and CoA. (S)-2-Methylbutanoyl-CoA + Enzyme N6-(dihydrolipoyl)lysine <=> CoA + [Dihydrolipoyllysine-residue (2-methylpropanoyl)transferase] S-(2-methylbutanoyl)dihydrolipoyllysine (R03174, EC 2.3.1.168). Catalysed by 2-oxoisovalerate dehydrogenase E2 component (dihydrolipoyl transacylase): LK06_015335, LK06_015400.
5-Phosphoribosylamine <=> 5'-Phosphoribosylglycinamide. ATP + 5-Phosphoribosylamine + Glycine <=> ADP + Orthophosphate + 5'-Phosphoribosylglycinamide (R04144, EC 6.3.4.13). Catalysed by phosphoribosylamine---glycine ligase: LK06_016890.
5'-Phosphoribosylglycinamide <=> 5'-Phosphoribosyl-N-formylglycinamide. 10-Formyltetrahydrofolate + 5'-Phosphoribosylglycinamide <=> Tetrahydrofolate + 5'-Phosphoribosyl-N-formylglycinamide (R04325, EC 2.1.2.2). Catalysed by phosphoribosylglycinamide formyltransferase 1: LK06_020285.
5'-Phosphoribosyl-N-formylglycinamide <=> 2-(Formamido)-N1-(5'-phosphoribosyl)acetamidine. ATP + 5'-Phosphoribosyl-N-formylglycinamide + L-Glutamine + H2O <=> ADP + Orthophosphate + 2-(Formamido)-N1-(5'-phosphoribosyl)acetamidine + L-Glutamate (R04463, EC 6.3.5.3). Catalysed by phosphoribosylformylglycinamidine synthase subunit PurS: LK06_016950; phosphoribosylformylglycinamidine synthase subunit PurQ / glutaminase: LK06_016955; phosphoribosylformylglycinamidine synthase subunit PurL: LK06_016960.
2-(Formamido)-N1-(5'-phosphoribosyl)acetamidine <=> Aminoimidazole ribotide. ATP + 2-(Formamido)-N1-(5'-phosphoribosyl)acetamidine <=> ADP + Orthophosphate + Aminoimidazole ribotide (R04208, EC 6.3.3.1). Catalysed by phosphoribosylformylglycinamidine cyclo-ligase: LK06_016980.
Aminoimidazole ribotide <=> 5-Carboxyamino-1-(5-phospho-D-ribosyl)imidazole. ATP + Aminoimidazole ribotide + HCO3- <=> ADP + Orthophosphate + 5-Carboxyamino-1-(5-phospho-D-ribosyl)imidazole (R07404, EC 6.3.4.18). Catalysed by 5-(carboxyamino)imidazole ribonucleotide synthase: LK06_011990.
5-Carboxyamino-1-(5-phospho-D-ribosyl)imidazole <=> 1-(5-Phospho-D-ribosyl)-5-amino-4-imidazolecarboxylate (R07405, EC 5.4.99.18). Catalysed by 5-(carboxyamino)imidazole ribonucleotide mutase: LK06_011985.
1-(5-Phospho-D-ribosyl)-5-amino-4-imidazolecarboxylate <=> 1-(5'-Phosphoribosyl)-5-amino-4-(N-succinocarboxamide)-imidazole. ATP + 1-(5-Phospho-D-ribosyl)-5-amino-4-imidazolecarboxylate + L-Aspartate <=> ADP + Orthophosphate + 1-(5'-Phosphoribosyl)-5-amino-4-(N-succinocarboxamide)-imidazole (R04591, EC 6.3.2.6). Catalysed by phosphoribosylaminoimidazole-succinocarboxamide synthase: LK06_016905.
1-(5'-Phosphoribosyl)-5-amino-4-(N-succinocarboxamide)-imidazole <=> 1-(5'-Phosphoribosyl)-5-amino-4-imidazolecarboxamide. 1-(5'-Phosphoribosyl)-5-amino-4-(N-succinocarboxamide)-imidazole <=> Fumarate + 1-(5'-Phosphoribosyl)-5-amino-4-imidazolecarboxamide (R04559, EC 4.3.2.2). Catalysed by adenylosuccinate lyase: LK06_002835.
1-(5'-Phosphoribosyl)-5-amino-4-imidazolecarboxamide <=> 1-(5'-Phosphoribosyl)-5-formamido-4-imidazolecarboxamide. 10-Formyltetrahydrofolate + 1-(5'-Phosphoribosyl)-5-amino-4-imidazolecarboxamide <=> Tetrahydrofolate + 1-(5'-Phosphoribosyl)-5-formamido-4-imidazolecarboxamide (R04560, EC 2.1.2.3). Catalysed by phosphoribosylaminoimidazolecarboxamide formyltransferase / IMP cyclohydrolase: LK06_020290.
(2S,3S)-3-Hydroxy-2-methylbutanoyl-CoA <=> 2-Methylacetoacetyl-CoA. (2S,3S)-3-Hydroxy-2-methylbutanoyl-CoA + NAD+ <=> 2-Methylacetoacetyl-CoA + NADH + H+ (R04203, EC 1.1.1.35). Catalysed by 3-hydroxyacyl-CoA dehydrogenase / enoyl-CoA hydratase / 3-hydroxybutyryl-CoA epimerase: LK06_028495.
(2S,3S)-3-Hydroxy-2-methylbutanoyl-CoA <=> 2-Methylbut-2-enoyl-CoA. (2S,3S)-3-Hydroxy-2-methylbutanoyl-CoA <=> 2-Methylbut-2-enoyl-CoA + H2O (R04204, EC 4.2.1.17). Catalysed by enoyl-CoA hydratase: LK06_023620; 3-hydroxyacyl-CoA dehydrogenase / enoyl-CoA hydratase / 3-hydroxybutyryl-CoA epimerase: LK06_028495.
2-Octaprenyl-6-methoxy-1,4-benzoquinone <=> 2-Octaprenyl-3-methyl-6-methoxy-1,4-benzoquinone. 2-Octaprenyl-6-methoxy-1,4-benzoquinone + S-Adenosyl-L-methionine <=> 2-Octaprenyl-3-methyl-6-methoxy-1,4-benzoquinone + S-Adenosyl-L-homocysteine (R04990). Catalysed by demethylmenaquinone methyltransferase / 2-methoxy-6-polyprenyl-1,4-benzoquinol methylase: LK06_012950.
3,5-Dihydroxy-phenylglycine <=> 3,5-Dihydroxyphenylglyoxylate. 3,5-Dihydroxy-phenylglycine + 2-Oxoglutarate <=> 3,5-Dihydroxyphenylglyoxylate + L-Glutamate (R06634, EC 2.6.1.103). Catalysed by (S)-3,5-dihydroxyphenylglycine transaminase: LK06_002720, LK06_031575.
Diplopterol <=> Squalene. Squalene + H2O <=> Diplopterol (R07323, EC 4.2.1.129). Catalysed by squalene-hopene/tetraprenyl-beta-curcumene cyclase: LK06_028610.
Butanoyl-CoA <=> Crotonoyl-CoA. Butanoyl-CoA + NADP+ <=> Crotonoyl-CoA + NADPH + H+ (R09738, EC 1.3.1.86). Catalysed by crotonyl-CoA reductase: LK06_027860.
dTDP-6-deoxy-beta-L-talose <=> dTDP-L-rhamnose (R10279, EC 5.1.3.25). Catalysed by dTDP-L-rhamnose 4-epimerase: LK06_031290.
Very-long-chain acyl-CoA <=> Very-long-chain alpha-carboxyacyl-CoA. ATP + Very-long-chain acyl-CoA + HCO3- <=> ADP + Orthophosphate + Very-long-chain alpha-carboxyacyl-CoA (R13256, EC 6.4.1.-). Catalysed by acetyl-CoA/propionyl-CoA/long-chain acyl-CoA carboxylase, biotin carboxylase, biotin carboxyl carrier protein: LK06_020765; propionyl-CoA/long-chain acyl-CoA carboxylase carboxyl transferase subunit: LK06_020785; acyl-CoA carboxylase epsilon subunit: LK06_020780.
Links Very-long-chain acyl-[acyl-carrier protein] and Very-long-chain trans-2-enoyl-[acyl-carrier protein]. Very-long-chain acyl-[acyl-carrier protein] + NAD+ <=> Very-long-chain trans-2-enoyl-[acyl-carrier protein] + NADH + H+ (R13265, EC 1.3.1.118). Catalysed by meromycolic acid enoyl-[acyl-carrier protein] reductase: LK06_005965.
UDP-glucose <=> D-Glucose 1-phosphate. UTP + D-Glucose 1-phosphate <=> Diphosphate + UDP-glucose (R00289, EC 2.7.7.9). Catalysed by UTP--glucose-1-phosphate uridylyltransferase: LK06_003060, LK06_019295, LK06_027535.
D-Fructose <=> D-Fructose 6-phosphate. ATP + D-Fructose <=> ADP + D-Fructose 6-phosphate (R00760, EC 2.7.1.4). Catalysed by fructokinase: LK06_006650.
Sucrose <=> D-Fructose. Sucrose + H2O <=> D-Fructose + D-Glucose (R00801, EC 3.2.1.20). Catalysed by alpha-glucosidase: LK06_003715, LK06_006560, LK06_008090, LK06_015165.
UDP-glucose <=> alpha,alpha'-Trehalose 6-phosphate. UDP-glucose + alpha-D-Glucose 6-phosphate <=> UDP + alpha,alpha'-Trehalose 6-phosphate (R02737, EC 2.4.1.15). Catalysed by trehalose 6-phosphate synthase: LK06_018200, LK06_027540.
alpha,alpha'-Trehalose 6-phosphate <=> alpha,alpha-Trehalose. alpha,alpha'-Trehalose 6-phosphate + H2O <=> alpha,alpha-Trehalose + Orthophosphate (R02778, EC 3.1.3.12). Catalysed by trehalose 6-phosphate phosphatase: LK06_018195.
(S)-3-Methyl-2-oxopentanoic acid + Enzyme N6-(lipoyl)lysine <=> [Dihydrolipoyllysine-residue (2-methylpropanoyl)transferase] S-(2-methylbutanoyl)dihydrolipoyllysine + CO2 (R04225, EC 1.2.4.4). Catalysed by 2-oxoisovalerate dehydrogenase E1 component subunit alpha: LK06_015345, LK06_015410; 2-oxoisovalerate dehydrogenase E1 component subunit beta: LK06_015340, LK06_015405.
Prephytoene diphosphate <=> all-trans-Phytoene + Diphosphate (R07270, EC 2.5.1.32). Catalysed by 15-cis-phytoene synthase: LK06_001900, LK06_028595.
Enzyme N6-(dihydrolipoyl)lysine + NAD+ <=> Enzyme N6-(lipoyl)lysine + NADH + H+ (R07618, EC 1.8.1.4). Catalysed by dihydrolipoyl dehydrogenase: LK06_007780.
Long-chain acyl-[acyl-carrier protein] + NAD+ <=> Long-chain trans-2-enoyl-[acyl-carrier protein] + NADH + H+ (R13261, EC 1.3.1.118). Catalysed by meromycolic acid enoyl-[acyl-carrier protein] reductase: LK06_005965.

Other genes on the map
LK06_000135: pyruvate, phosphate dikinase [K01006; EC 2.7.9.1]
LK06_009225: pyruvate, phosphate dikinase [K01006; EC 2.7.9.1]
LK06_002485: enediyne biosynthesis protein [K21160]
LK06_002480: enediyne biosynthesis protein [K21161]
LK06_002515: RNA-binding protein [K21162]
LK06_002510: enediyne biosynthesis protein [K21163]
LK06_002475: cytochrome P450 [K21164]
LK06_002540: regulator [K21165]
LK06_002545: glucose-methanol-choline oxidoreductase [K21166]
LK06_002535: TIGR03084 family protein [K21167]

Modules complete in this genome
Valine/isoleucine biosynthesis, pyruvate => valine / 2-oxobutanoate => isoleucine (M00019)
C10-C20 isoprenoid biosynthesis, bacteria (M00364)
C10-C20 isoprenoid biosynthesis, archaea (M00365)
Histidine biosynthesis, PRPP => histidine (M00026)
Pantothenate biosynthesis, valine/L-aspartate => pantothenate (M00119)
Threonine biosynthesis, aspartate => homoserine => threonine (M00018)
C5 isoprenoid biosynthesis, non-mevalonate pathway (M00096)
Lycopene biosynthesis, geranylgeranyl-PP => lycopene (M00097)
Leucine biosynthesis, 2-oxoisovalerate => 2-oxoisocaproate (M00432)
9-membered enediyne core biosynthesis, malonyl-CoA => 3-hydroxyhexadeca-4,6,8,10,12,14-hexaenoyl-ACP => 9-membered enediyne core (M00824)
Siroheme biosynthesis, glutamyl-tRNA => siroheme (M00846)
Ornithine-ammonia cycle (M00978)
